reducedModel-iJO-EX_xyl-D(e)-aerobic (zakandrewking/optSwap): Citric Acid Cycle
Organism: Escherichia coli str. K-12 substr. MG1655
14 reactions and 22 genes.

- 2-Demethylmenaquinol 8 + Fumarate → 2-Demethylmenaquinone 8 + Succinate in the cytosol. fumarate reductase (EC 1.3.99.1), encoded by frdD and frdC and frdB and frdA.
- ATP + CoA + Succinate ⇌ ADP + Phosphate + Succinyl-CoA in the cytosol. succinyl-CoA synthetase (ADP-forming) (EC 6.2.1.5), encoded by sucC and sucD.
- Fumarate + H2O ⇌ L-Malate in the cytosol. fumarase (EC 4.2.1.2), encoded by fumA or fumB or fumC.
- L-Malate + NAD+ ⇌ H+ + NADH + Oxaloacetate in the cytosol. malate dehydrogenase (EC 1.1.1.299, 1.1.1.37), encoded by mdh.
- Acetyl-CoA + H2O + Oxaloacetate → Citrate + CoA + H+ in the cytosol. citrate synthase (EC 2.3.3.1, 2.3.3.16, 2.3.3.3), encoded by gltA.
- Citrate → cis-Aconitate + H2O in the cytosol. aconitase (half-reaction A, Citrate hydro-lyase) (EC 4.2.1.3), encoded by acnB or acnA.
- cis-Aconitate + H2O → Isocitrate in the cytosol. aconitase (half-reaction B, Isocitrate hydro-lyase) (EC 4.2.1.3), encoded by acnB or acnA.
- Isocitrate + NADP+ → 2-Oxoglutarate + CO2 + NADPH in the cytosol. isocitrate dehydrogenase (NADP) (EC 1.1.1.42), encoded by icd.
- 2-Oxoglutarate + CoA + NAD+ → CO2 + NADH + Succinyl-CoA in the cytosol. 2-Oxogluterate dehydrogenase (EC 1.2.1.52, 1.2.4.2, 1.8.1.4), encoded by lpd and sucA and sucB.
- Citrate → Acetate + Oxaloacetate in the cytosol. Citrate lyase (EC 4.1.3.6), encoded by (citF and citE and citD) and citX.
- L-Malate + O2 ⇌ Hydrogen peroxide + Oxaloacetate in the cytosol. malate oxidase (EC 1.1.5.4), no gene assigned.
- L-Malate + Ubiquinone-8 → Oxaloacetate + Ubiquinol-8 in the cytosol. Malate dehydrogenase (ubiquinone 8 as acceptor), encoded by mqo.
- L-Malate + Menaquinone 8 → Menaquinol 8 + Oxaloacetate in the cytosol. Malate dehydrogenase (menaquinone 8 as acceptor), encoded by mqo.
- Fumarate + Menaquinol 8 → Menaquinone 8 + Succinate in the cytosol. fumarate reductase, encoded by frdD and frdC and frdB and frdA.